Arnold2014 (HAHerrmann/FluxSamplingComparison): glutamate degradation
Organism: Arabidopsis thaliana
5 reactions and 12 genes.

1. Glu decarboxylase (GluDC_c), EC 4.1.1.15
   H+, proton + Glutamate → CO2, carbon dioxide + GABA, 4-Aminobutyrate  (cytosol)
   Genes: 6*(GAD [AT5G17330] or GAD2 [AT1G65960] or GAD3 [AT2G02000] or GAD4 [AT2G02010] or GAD5 [AT3G17760])

2. GABA transaminase (GABATA1_m), EC 2.6.1.19
   Pyruvate + GABA, 4-Aminobutyrate ⇌ Alanine + Succinate semialdehyde  (mitochondrion)
   Genes: 2*(POP2 [AT3G22200])

3. SCA-SeA dehydrogenase (SCASeADH_m), EC 1.2.1.24
   Nicotinamide adenine dinucleotide + H2O, water + Succinate semialdehyde → 2 H+, proton + Nicotinamide adenine dinucleotide - reduced + Succinate  (mitochondrion)
   Genes: 4*(ALDH5F1 [AT1G79440])

4. Glu dehydrogenase (GluDH2NAD_m), EC 1.4.1.2
   Nicotinamide adenine dinucleotide + H2O, water + Glutamate → H+, proton + Nicotinamide adenine dinucleotide - reduced + alpha-Ketoglutarate, 2-Oxoglutarate + Ammonia  (mitochondrion)
   Genes: 6*(GDH1 [AT5G18170] or GDH2 [AT5G07440])

5. GABA transaminase (GABATA2_m), EC 2.6.1.19
   alpha-Ketoglutarate, 2-Oxoglutarate + GABA, 4-Aminobutyrate → Glutamate + Succinate semialdehyde  (mitochondrion)
   Genes: 2*(POP2 [AT3G22200])